Reduced_model_CF_ZeLa_P8_Bio147 (LewisLabUCSD/iCHO3K): BUTANOATE METABOLISM
Organism: an organism or community that the file does not name
4 reactions and 9 genes.

1. Butanoyl-CoA:oxygen 2-oxidoreductase (ACOAD1fm), EC 1.3.3.6, 1.3.8.1, 1.3.8.7
   flavin adenine dinucleotide oxidized + butanoyl-coa → flavin adenine dinucleotide reduced + crotonoyl-coa  (mitochondrion)
   Genes: Acads or Acadm or Acadsb or Acad11 or Acad9

2. (R)-3-Hydroxybutanoate:NAD+ oxidoreductase (BDHm), EC 1.1.1.30
   nicotinamide adenine dinucleotide + (r)-3-hydroxybutanoate ⇌ proton + nicotinamide adenine dinucleotide - reduced + acetoacetate  (mitochondrion)
   Genes: Bdh1 or Bdh1

3. 2-Hydroxyglutarate:(acceptor) 2-oxidoreductase (HGDm), EC 1.1.99.2
   flavin adenine dinucleotide oxidized + 2-hydroxyglutarate → 2-oxoglutarate + flavin adenine dinucleotide reduced  (mitochondrion)
   Genes: L2hgdh or D2hgdh

4. HMR_0719
   proton + nicotinamide adenine dinucleotide - reduced + 2-oxoglutarate → nicotinamide adenine dinucleotide + 2-hydroxyglutarate  (cytosol)
   Genes: Phgdh